One subsystem of AGORA2 Leptotrichia wadei DSM 19758, a genome-scale metabolic model of Leptotrichia wadei DSM 19758, version 2.01: 6 reactions and 5 genes.
Reactions are grouped by the subsystem they have in other AGORA2 strains.

- 2-Oxoglutarate + N6-Acetyl-LL-2,6-diaminoheptanedioate <-> N Acetyl L 2 amino 6 oxopimelate + L-glutamate in the cytoplasm. Acetyl-L,L-diaminopimelate aminotransferase (EC 2.6.1.-), encoded by B055_RS0104705. MetaNetX MNXR36038.
- Water + N6-Acetyl-LL-2,6-diaminoheptanedioate -> LL-2,6-Diaminoheptanedioate + Acetate in the cytoplasm. N-acetyl-L,L-diaminopimelate deacetylase irreversible, encoded by B055_RS0100940.
- LL-2,6-Diaminoheptanedioate <-> meso-2,6-Diaminoheptanedioate in the cytoplasm. diaminopimelate epimerase (EC 5.1.1.7), encoded by B055_RS0100515. MetaNetX MNXR1432.
- meso-2,6-Diaminoheptanedioate + proton -> Carbon dioxide + L-lysine in the cytoplasm. diaminopimelate decarboxylase (EC 4.1.1.20), encoded by B055_RS0100500. MetaNetX MNXR1430.
- proton + L-lysine -> 1,5-Diaminopentane + Carbon dioxide in the cytoplasm. lysine decarboxylase (EC 4.1.1.18), encoded by B055_RS0102255. MetaNetX MNXR3346.
- L-2-Amino-6-oxopimelate -> Water + proton + 2,3,4,5-Tetrahydrodipicolinate in the cytoplasm. L-2-Amino-6-oxopimelate conversion to 2,3,4,5-Tetrahydrodipicolinate (spontaneous), no gene assigned. MetaNetX MNXR15641.

Subsystem: Lysine metabolism